Roseibacterium-elongatum (paromita98/RECONSTRUCTION-OF-GENOME-SCALE-METABOLIC-MODEL): UMP biosynthesis I
Organism: Roseicyclus elongatus
11 reactions and 6 genes.

reaction | equation | compartment | EC | gene rule | PMID
rxn00414_c0: hydrogen-carbonate:L-glutamine amido-ligase (ADP-forming, carbamate-phosphorylating) | H2O + 2 ATP + L-Glutamine + H2CO3 => Phosphate + 2 H+ + 2 ADP + L-Glutamate + Carbamoylphosphate | cytosol | 6.3.5.5, 2.7.2.9 | NZ_CP004372_1_2000218_1999097 and NZ_CP004372_1_249061_252318 | -
rxn01018_c0: Carbamoyl-phosphate:L-aspartate carbamoyltransferase | Carbamoylphosphate + L-Aspartate <=> Phosphate + H+ + N-Carbamoyl-L-aspartate | cytosol | 2.1.3.2 | - | -
rxn01465_c0: (S)-Dihydroorotate amidohydrolase | H2O + S-Dihydroorotate <=> H+ + N-Carbamoyl-L-aspartate | cytosol | 3.5.2.3 | NZ_CP004372_1_2403220_2402183 or NZ_CP004372_1_668741_669871 | -
rxn07456_c0: rxn07456 | NH3 + 2 ATP + H2CO3 => Phosphate + 2 H+ + 2 ADP + Carbamoylphosphate | cytosol | 6.3.5.5, 2.7.2.9 | NZ_CP004372_1_2000218_1999097 and NZ_CP004372_1_249061_252318 | -
rxn08335_c0: (S)-dihydroorotate:quinone oxidoreductase | S-Dihydroorotate + Ubiquinone-8 => Orotate + Ubiquinol-8 | cytosol | 1.3.5.2 | NZ_CP004372_1_3491599_3492615 | -
rxn01362_c0: Orotidine-5'-phosphate:diphosphate phospho-alpha-D-ribosyl-transferase | PRPP + Orotate => PPi + H+ + Orotidylic acid | cytosol | 2.4.2.10 | NZ_CP004372_1_2402160_2401585 | -
rxn00710_c0: orotidine-5'-phosphate carboxy-lyase (UMP-forming) | H+ + Orotidylic acid => CO2 + UMP | cytosol | 4.1.1.23 | - | -
rxn11759_c0: 5-fluorouridine monophosphate:diphosphate phospho-alpha-D-ribosyl-transferase | PRPP + 5-FU => PPi + 5-Fluorouridine monophosphate | cytosol | 2.4.2.10 | NZ_CP004372_1_2402160_2401585 | -
rxn13690_c0: dihydroorotate dehydrogenase | S-Dihydroorotate + Menaquinone 7 => Orotate + mql7 | cytosol | 1.3.5.2 | NZ_CP004372_1_3491599_3492615 | -
rxn13691_c0: dihydroorotate dehydrogenase | S-Dihydroorotate + methylmenaquinone 7 => Orotate + methymenaquinol 7 | cytosol | 1.3.5.2 | NZ_CP004372_1_3491599_3492615 | -
rxn14299_c0: (S)-dihydroorotate:quinone oxidoreductase | S-Dihydroorotate + Chinone => Orotate + Quinol | cytosol | 1.3.5.2 | NZ_CP004372_1_3491599_3492615 | -